Path2Models BMID000000140745: Biotin metabolism
Organism: Vibrio cholerae serotype O1 (strain MJ-1236)
15 reactions and 11 genes.
The model assigns no subsystems; reactions are grouped by the KEGG pathway of their KEGG reaction, so a group may be only a fragment of its pathway. Arrows are two-way because the pipeline did not curate directions.

1. Biotinyl-5'-AMP:apo-[carboxylase] ligase (AMP-forming) (MNXR48741_i), EC 6.3.4.10, 6.3.4.11, 6.3.4.15, 6.3.4.9
   H(+) + AMP + Holo-[carboxylase] <=> biotinyl-5'-AMP + Apo-[carboxylase]  (intracellular)
   Genes: VCD_001305

2. biotin:CoA ligase (AMP-forming) (MNXR934_i), EC 6.2.1.11, 6.3.4.10, 6.3.4.11, 6.3.4.15, 6.3.4.9
   H(+) + ATP + biotin <=> diphosphate(3-) + biotinyl-5'-AMP  (intracellular)
   Genes: VCD_001305

3. 7,8-Diaminononanoate:carbon-dioxide cyclo-ligase (MNXR1455_i), EC 6.3.3.3
   3 H(+) + dethiobiotin(1-) + ADP + phosphate <=> 7,8-diaminononanoate cation + CO(2) + ATP  (intracellular)
   Genes: VCD_003227

4. 6-Carboxyhexanoyl-CoA:L-alanine C-carboxyhexanoyltransferase (decarboxylating) (MNXR733_i), EC 2.3.1.47
   H(+) + L-alanine zwitterion + pimeloyl-CoA(5-) <=> 8-amino-7-oxononanoic acid zwitterion + CoA + CO(2)  (intracellular)
   Genes: VCD_003229

5. S-Adenosyl-L-methionine:8-amino-7-oxononanoate aminotransferase (MNXR700_i), EC 2.6.1.62
   8-amino-7-oxononanoic acid zwitterion + S-adenosyl-L-methionine <=> 7,8-diaminononanoate cation + S-adenosyl-4-methylthio-2-oxobutanoate  (intracellular)
   Genes: VCD_003231

6. RXN-11484.c (MNXR61376_i), EC 2.3.1.47
   8-amino-7-oxononanoic acid zwitterion + CO(2) + holo-[acyl-carrier protein] <=> Pimelyl-[acyl-carrier protein] + L-alanine zwitterion  (intracellular)
   Genes: VCD_003229

7. pimelyl-[acyl-carrier protein] methyl ester hydrolase (MNXR9407_i), EC 3.1.1.85
   Pimelyl-[acyl-carrier protein] + methanol <=> Pimelyl-[acyl-carrier protein] methyl ester + H2O  (intracellular)
   Genes: VCD_001649

8. glutaryl-[acp]-methyl-ester:malonyl-[acyl-carrier protein] C-acyltransferase (decarboxylating) (MNXR61371_i), EC 2.3.1.179, 2.3.1.41
   CO(2) + holo-[acyl-carrier protein] + 3-Ketopimeloyl-[acp] methyl ester <=> carboxyacetyl-[acyl-carrier protein] + Glutaryl-[acp] methyl ester  (intracellular)
   Genes: VCD_002260 or VCD_002348

9. S-adenosyl-L-methionine:malonyl-CoA O-methyltransferase (MNXR61181_i), EC 2.1.1.197
   H(+) + S-adenosyl-L-homocysteine + Malonyl-[acp] methyl ester <=> S-adenosyl-L-methionine + carboxyacetyl-[acyl-carrier protein]  (intracellular)
   Genes: VCD_003228

10. dethiobiotin:sulfur sulfurtransferase (MNXR59220_i), EC 2.8.1.6
   2 H(+) + dethiobiotin(1-) + 2 S-adenosyl-L-methionine + 2 e(-) + a sulfur acceptor <=> biotin + 2 5'-deoxyadenosine + 2 L-methionine zwitterion  (intracellular)
   Genes: VCD_003230

11. malonyl-[acyl-carrier protein]-methyl-ester:malonyl-[acyl-carrier protein] C-acyltransferase (MNXR61367_i), EC 2.3.1.179, 2.3.1.41
   CO(2) + holo-[acyl-carrier protein] + 3-Ketoglutaryl-[acp] methyl ester <=> carboxyacetyl-[acyl-carrier protein] + Malonyl-[acp] methyl ester  (intracellular)
   Genes: VCD_002260 or VCD_002348

12. 3-hydroxyglutaryl-[acp]-methyl-ester:NADP+ oxidoreductase (MNXR61368_i), EC 1.1.1.100
   H(+) + NADPH + 3-Ketoglutaryl-[acp] methyl ester <=> NADP(+) + 3-Hydroxyglutaryl-[acp] methyl ester  (intracellular)
   Genes: VCD_002346

13. 3-hydroxyglutaryl-[acp]-methyl-ester hydro-lyase (MNXR61369_i), EC 4.2.1.59
   H2O + Enoylglutaryl-[acp] methyl ester <=> 3-Hydroxyglutaryl-[acp] methyl ester  (intracellular)
   Genes: VCD_002092

14. 3-hydroxypimeloyl-[acp]-methyl-ester:NADP+ oxidoreductase (MNXR61372_i), EC 1.1.1.100
   H(+) + NADPH + 3-Ketopimeloyl-[acp] methyl ester <=> NADP(+) + 3-Hydroxypimeloyl-[acp] methyl ester  (intracellular)
   Genes: VCD_002346

15. 3-hydroxypimeloyl-[acp]-methyl-ester hydro-lyase (MNXR61373_i), EC 4.2.1.59
   H2O + Enoylpimeloyl-[acp] methyl ester <=> 3-Hydroxypimeloyl-[acp] methyl ester  (intracellular)
   Genes: VCD_002092